Pathway: Metabolic pathways - Polaribacter litorisediminis (part 6 of 6)
KEGG pathway plit01100
Organism: Polaribacter litorisediminis (Prokaryotes > Bacteria > Bacteroidota > Polaribacter)
Projected from a reference pathway through KEGG orthologs, so not all of it need apply to this organism.

[Further reactions]
NAD+ <=> Nicotinamide. NAD+ + Protein N6-acetyl-L-lysine + H2O <=> Nicotinamide + Protein lysine + O-Acetyl-ADP-ribose + H+ (R10634, EC 2.3.1.286). Catalysed by NAD-dependent protein deacetylase/lipoamidase: K8354_07410.
dGDP <=> dGTP. dGTP + Pyruvate <=> dGDP + Phosphoenolpyruvate (R01858, EC 2.7.1.40). Catalysed by pyruvate kinase: pyk.
dGDP <=> dGMP. ATP + dGMP <=> ADP + dGDP (R02090, EC 2.7.4.8). Catalysed by guanylate kinase: gmk.
dCDP <=> dCMP. ATP + dCMP <=> ADP + dCDP (R01665, EC 2.7.4.25). Catalysed by CMP/dCMP kinase: cmk.
Links Enzyme N6-(lipoyl)lysine + 4-Methyl-2-oxopentanoate and [Dihydrolipoyllysine-residue (2-methylpropanoyl)transferase] S-(3-methylbutanoyl)dihydrolipoyllysine. 4-Methyl-2-oxopentanoate + Enzyme N6-(lipoyl)lysine <=> [Dihydrolipoyllysine-residue (2-methylpropanoyl)transferase] S-(3-methylbutanoyl)dihydrolipoyllysine + CO2 (R01702, EC 1.2.4.4). Catalysed by 2-oxoisovalerate dehydrogenase E1 component: K8354_05910.
L-Alanine <=> Pyruvate. L-Alanine + NAD+ + H2O <=> Pyruvate + Ammonia + NADH + H+ (R00396, EC 1.4.1.1). Catalysed by alanine dehydrogenase: K8354_07395, ald (K8354_08260).
L-Alanine <=> D-Alanine (R00401, EC 5.1.1.1). Catalysed by alanine racemase: alr (K8354_13665).
4-Guanidinobutanamide <=> 4-Guanidinobutanoate. 4-Guanidinobutanamide + H2O <=> 4-Guanidinobutanoate + Ammonia (R03180, EC 3.5.1.4). Catalysed by amidase: K8354_10435.
Indole <=> L-Tryptophan. L-Serine + Indole <=> L-Tryptophan + H2O (R00674, EC 4.2.1.20). Catalysed by tryptophan synthase alpha chain: trpA; tryptophan synthase beta chain: trpB.
Pyridoxal phosphate <=> Pyridoxamine phosphate. Pyridoxamine phosphate + H2O + Oxygen <=> Pyridoxal phosphate + Ammonia + Hydrogen peroxide (R00277, EC 1.4.3.5). Catalysed by pyridoxamine 5'-phosphate oxidase: pdxH, K8354_05985.
Thymidine <=> dTMP. ATP + Thymidine <=> ADP + dTMP (R01567, EC 2.7.1.21). Catalysed by thymidine kinase: K8354_13660.
dTTP <=> dTMP. dTTP + H2O <=> dTMP + Diphosphate (R11323, EC 3.6.1.-). Catalysed by nucleoside triphosphate pyrophosphatase: K8354_06205.
Thymidine <=> dTMP. dTMP + H2O <=> Thymidine + Orthophosphate (R01569, EC 3.1.3.5). Catalysed by 5'/3'-nucleotidase: surE.
7,8-Diaminononanoate <=> 8-Amino-7-(carboxyamino)nonanoate. 7,8-Diaminononanoate + CO2 <=> 8-Amino-7-(carboxyamino)nonanoate (R12933, EC 6.3.3.3). Catalysed by dethiobiotin synthetase: bioD.
3-Hydroxypimeloyl-CoA <=> 3-Oxopimeloyl-CoA. 3-Hydroxypimeloyl-CoA + NAD+ <=> 3-Oxopimeloyl-CoA + NADH + H+ (R05305, EC 1.1.1.35). Catalysed by 3-hydroxyacyl-CoA dehydrogenase: K8354_10180.
3-Oxopimeloyl-CoA <=> Glutaryl-CoA. 3-Oxopimeloyl-CoA + CoA <=> Glutaryl-CoA + Acetyl-CoA (R05586, EC 2.3.1.16). Catalysed by acetyl-CoA acyltransferase: K8354_10185.
Biotin <=> Biotinyl-5'-AMP. ATP + Biotin <=> Diphosphate + Biotinyl-5'-AMP (R01074, EC 6.3.4.15). Catalysed by BirA family transcriptional regulator, biotin operon repressor / biotin---[acetyl-CoA-carboxylase] ligase: K8354_01775.
Biotinyl-5'-AMP <=> Holo-[carboxylase]. Biotinyl-5'-AMP + Apo-[carboxylase] <=> AMP + Holo-[carboxylase] (R05145, EC 6.3.4.15). Catalysed by BirA family transcriptional regulator, biotin operon repressor / biotin---[acetyl-CoA-carboxylase] ligase: K8354_01775.
HCO3- <=> CO2. HCO3- + H+ <=> CO2 + H2O (R10092, EC 4.2.1.1). Catalysed by carbonic anhydrase: can (K8354_17555).
ADP-glucose <=> alpha-Maltose 1-phosphate. ADP-glucose + D-Glucose 1-phosphate <=> ADP + alpha-Maltose 1-phosphate (R11530, EC 2.4.1.342). Catalysed by alpha-maltose-1-phosphate synthase: glgA (K8354_02285).
alpha-Maltose 1-phosphate <=> Amylose. alpha-Maltose 1-phosphate + Amylose(n) <=> Orthophosphate + Amylose(n+2) (R09994, EC 2.4.99.16). Catalysed by starch synthase (maltosyl-transferring): K8354_02275.
Starch <=> Dextrin. Starch <=> Dextrin + Maltose (R02112, EC 3.2.1.1, 3.2.1.133). Catalysed by alpha-amylase: K8354_04925; cyclomaltodextrinase / maltogenic alpha-amylase / neopullulanase: K8354_04900.
Cyclomaltodextrin <=> Maltodextrin. Cyclomaltodextrin + H2O <=> Maltodextrin (R03122, EC 3.2.1.54). Catalysed by cyclomaltodextrinase / maltogenic alpha-amylase / neopullulanase: K8354_04900.
Maltodextrin <=> Maltose. Maltodextrin + H2O <=> Maltose (R11262, EC 3.2.1.1, 3.2.1.133). Catalysed by alpha-amylase: K8354_04925; cyclomaltodextrinase / maltogenic alpha-amylase / neopullulanase: K8354_04900.
Maltose <=> D-Glucose. Maltose + H2O <=> 2 D-Glucose (R00028, EC 3.2.1.20). Catalysed by alpha-glucosidase: K8354_02260.
Maltose <=> D-Glucose. Maltose + Orthophosphate <=> D-Glucose + beta-D-Glucose 1-phosphate (R01555, EC 2.4.1.8). Catalysed by maltose phosphorylase: K8354_04895.
Tetrahydrobiopterin <=> 4a-Hydroxytetrahydrobiopterin. L-Phenylalanine + Tetrahydrobiopterin + Oxygen <=> L-Tyrosine + 4a-Hydroxytetrahydrobiopterin (R07211, EC 1.14.16.1). Catalysed by phenylalanine-4-hydroxylase: K8354_13495.
4a-Hydroxytetrahydrobiopterin <=> Dihydrobiopterin. 4a-Hydroxytetrahydrobiopterin <=> Dihydrobiopterin + H2O (R04734, EC 4.2.1.96). Catalysed by 4a-hydroxytetrahydrobiopterin dehydratase: K8354_05595.
Tetrahydrobiopterin <=> 7,8-Dihydrobiopterin. Tetrahydrobiopterin + NADP+ <=> 7,8-Dihydrobiopterin + NADPH + H+ (R11765, EC 1.5.1.3). Catalysed by dihydrofolate reductase: K8354_12330.
Naringenin <=> Naringenin 7-O-beta-D-glucoside. Naringenin 7-O-beta-D-glucoside + H2O <=> Naringenin + beta-D-Glucose (R13081, EC 3.2.1.21). Catalysed by beta-glucosidase: K8354_04985, K8354_12995.
(S)-4-Hydroxymandelonitrile <=> Dhurrin. Dhurrin + H2O <=> (S)-4-Hydroxymandelonitrile + beta-D-Glucose (R10035, EC 3.2.1.21). Catalysed by beta-glucosidase: K8354_04985, K8354_12995.
N-Acylsphingosine <=> Glucosylceramide. Glucosylceramide + H2O <=> D-Glucose + N-Acylsphingosine (R01498, EC 3.2.1.45). Catalysed by glucosylceramidase: K8354_05000, K8354_12990.
Molybdoenzyme molybdenum cofactor <=> Guanylyl molybdenum cofactor. Molybdoenzyme molybdenum cofactor + GTP <=> Guanylyl molybdenum cofactor + Diphosphate (R11581, EC 2.7.7.77). Catalysed by molybdenum cofactor guanylyltransferase: K8354_15010.
Molybdoenzyme molybdenum cofactor <=> Cytidylyl molybdenum cofactor. Molybdoenzyme molybdenum cofactor + CTP <=> Cytidylyl molybdenum cofactor + Diphosphate (R11582, EC 2.7.7.76). Catalysed by molybdenum cofactor cytidylyltransferase: K8354_13395.
5-Oxoproline <=> L-Glutamate. ATP + 5-Oxoproline + 2 H2O <=> ADP + Orthophosphate + L-Glutamate (R00251, EC 3.5.2.9). Catalysed by 5-oxoprolinase (ATP-hydrolysing) subunit A: pxpA (K8354_12415); 5-oxoprolinase (ATP-hydrolysing) subunit B: pxpB (K8354_12410).
Propanoate <=> Propanoyl-CoA. ATP + Propanoate + CoA <=> AMP + Diphosphate + Propanoyl-CoA (R00925, EC 6.2.1.1, 6.2.1.17). Catalysed by acetyl-CoA synthetase: acs; propionyl-CoA synthetase: K8354_04020.
Propanoate <=> Propanoyl phosphate. ATP + Propanoate <=> ADP + Propanoyl phosphate (R01353, EC 2.7.2.1). Catalysed by acetate kinase: K8354_07660.
D-Tagatose 6-phosphate <=> D-Tagatose 1,6-bisphosphate. D-Tagatose 6-phosphate + ATP <=> D-Tagatose 1,6-bisphosphate + ADP (R03236, EC 2.7.1.11). Catalysed by 6-phosphofructokinase 1: pfkA; 6-phosphofructokinase 2: K8354_08330.
D-Tagatose 6-phosphate <=> D-Tagatose 1,6-bisphosphate. CTP + D-Tagatose 6-phosphate <=> CDP + D-Tagatose 1,6-bisphosphate (R03237, EC 2.7.1.11). Catalysed by 6-phosphofructokinase 1: pfkA; 6-phosphofructokinase 2: K8354_08330.
D-Tagatose 6-phosphate <=> D-Tagatose 1,6-bisphosphate. UTP + D-Tagatose 6-phosphate <=> UDP + D-Tagatose 1,6-bisphosphate (R03238, EC 2.7.1.11). Catalysed by 6-phosphofructokinase 1: pfkA; 6-phosphofructokinase 2: K8354_08330.
D-Tagatose 6-phosphate <=> D-Tagatose 1,6-bisphosphate. ITP + D-Tagatose 6-phosphate <=> IDP + D-Tagatose 1,6-bisphosphate (R03239, EC 2.7.1.11). Catalysed by 6-phosphofructokinase 1: pfkA; 6-phosphofructokinase 2: K8354_08330.
Putrescine <=> N-Acetylputrescine. Acetyl-CoA + Putrescine <=> CoA + N-Acetylputrescine (R01154, EC 2.3.1.57). Catalysed by diamine N-acetyltransferase: K8354_08025.
N1-(3-Aminopropyl)agmatine <=> Spermidine. N1-(3-Aminopropyl)agmatine + H2O <=> Spermidine + Urea (R10347, EC 3.5.3.24). Catalysed by N1-aminopropylagmatine ureohydrolase: speB (K8354_06160).
5-Hydroxy-N-formylkynurenine <=> 5-Hydroxykynurenine. 5-Hydroxy-N-formylkynurenine + H2O <=> 5-Hydroxykynurenine + Formate (R04911, EC 3.5.1.9). Catalysed by arylformamidase: K8354_12245.
N-Methylhydantoin <=> N-Carbamoylsarcosine. ATP + N-Methylhydantoin + 2 H2O <=> ADP + Orthophosphate + N-Carbamoylsarcosine (R03187, EC 3.5.2.14). Catalysed by N-methylhydantoinase A: K8354_14365; N-methylhydantoinase B: K8354_14370.
L-Glutamate 5-semialdehyde <=> L-Glutamate. L-Glutamate 5-semialdehyde + NAD+ + H2O <=> L-Glutamate + NADH + H+ (R00245, EC 1.2.1.88). Catalysed by 1-pyrroline-5-carboxylate dehydrogenase: pruA.
3'-Phosphoadenylyl sulfate <=> Adenylyl sulfate. 3'-Phosphoadenylyl sulfate + H2O <=> Adenylyl sulfate + Orthophosphate (R00508, EC 3.1.3.7). Catalysed by 3'(2'), 5'-bisphosphate nucleotidase: K8354_01075, cysQ (K8354_09840); bifunctional oligoribonuclease and PAP phosphatase NrnA: K8354_05420.
Lactose <=> alpha-D-Glucose + D-Galactose. Lactose + H2O <=> alpha-D-Glucose + D-Galactose (R01678, EC 3.2.1.23). Catalysed by beta-galactosidase: K8354_17125, K8354_17200.
sn-Glycerol 3-phosphate <=> Glycerone phosphate. sn-Glycerol 3-phosphate + NAD+ <=> Glycerone phosphate + NADH + H+ (R00842, EC 1.1.1.94). Catalysed by glycerol-3-phosphate dehydrogenase (NAD(P)+): K8354_09375, K8354_15690.
sn-Glycerol 3-phosphate <=> Glycerone phosphate. sn-Glycerol 3-phosphate + NADP+ <=> Glycerone phosphate + NADPH + H+ (R00844, EC 1.1.1.94). Catalysed by glycerol-3-phosphate dehydrogenase (NAD(P)+): K8354_09375, K8354_15690.
sn-Glycerol 3-phosphate <=> Glycerol. ATP + Glycerol <=> ADP + sn-Glycerol 3-phosphate (R00847, EC 2.7.1.30). Catalysed by glycerol kinase: glpK (K8354_01980).
sn-Glycerol 3-phosphate <=> Glycerone phosphate. sn-Glycerol 3-phosphate + FAD <=> Glycerone phosphate + FADH2 (R00848, EC 1.1.5.3). Catalysed by glycerol-3-phosphate dehydrogenase: K8354_15720.
1,2-Diacyl-sn-glycerol <=> Phosphatidate. ATP + 1,2-Diacyl-sn-glycerol <=> ADP + Phosphatidate (R02240, EC 2.7.1.107). Catalysed by diacylglycerol kinase (ATP): K8354_03925.
N-Acetyl-D-glucosamine 6-phosphate <=> N-Acetylmuramic acid 6-phosphate. (R)-Lactate + N-Acetyl-D-glucosamine 6-phosphate <=> N-Acetylmuramic acid 6-phosphate + H2O (R08555, EC 4.2.1.126). Catalysed by N-acetylmuramic acid 6-phosphate etherase: murQ (K8354_07545).
Globotriaosylceramide <=> Globoside. H2O + Globoside <=> N-Acetyl-D-galactosamine + Globotriaosylceramide (R05963, EC 3.2.1.52). Catalysed by hexosaminidase: K8354_04165, K8354_09980.
GM3 <=> GM2. GM2 + H2O <=> GM3 + N-Acetyl-D-galactosamine (R06004, EC 3.2.1.52). Catalysed by hexosaminidase: K8354_04165, K8354_09980.
CDP-diacylglycerol <=> Phosphatidylglycerophosphate. CDP-diacylglycerol + sn-Glycerol 3-phosphate <=> CMP + Phosphatidylglycerophosphate (R01801, EC 2.7.8.5). Catalysed by CDP-diacylglycerol---glycerol-3-phosphate 3-phosphatidyltransferase: K8354_14845.
Cardiolipin <=> Phosphatidylglycerol. Phosphatidylglycerol + Phosphatidylethanolamine <=> Cardiolipin + Ethanolamine (R11062, EC 2.7.8.-). Catalysed by cardiolipin synthase C: K8354_06750.
D-Glucose 6-phosphate <=> D-Glucose. ATP + D-Glucose <=> ADP + D-Glucose 6-phosphate (R00299, EC 2.7.1.2). Catalysed by glucokinase: K8354_18220.
D-Glucose 6-phosphate <=> D-Fructose 6-phosphate (R00771, EC 5.3.1.9). Catalysed by glucose-6-phosphate isomerase: pgi.
Lactosylceramide <=> Glucosylceramide. Lactosylceramide + H2O <=> Glucosylceramide + D-Galactose (R03355, EC 3.2.1.23). Catalysed by beta-galactosidase: K8354_17125, K8354_17200.
Lactosylceramide sulfate <=> Gangliotriaosylceramide-II3 sulfate. Gangliotriaosylceramide-II3 sulfate + H2O <=> Lactosylceramide sulfate + N-Acetyl-D-galactosamine (R12963, EC 3.2.1.52). Catalysed by hexosaminidase: K8354_04165, K8354_09980.
Glutathione <=> Cys-Gly. Glutathione + H2O <=> Cys-Gly + L-Glutamate (R00494, EC 3.4.19.13). Catalysed by gamma-glutamyltranspeptidase / glutathione hydrolase: ggt (K8354_09930).
Cys-Gly <=> Glycine + L-Cysteine. Cys-Gly + H2O <=> L-Cysteine + Glycine (R00899, EC 3.4.11.1, 3.4.11.2, 3.4.13.-). Catalysed by leucyl aminopeptidase: K8354_08915; aminopeptidase N: K8354_05995, K8354_12785; dipeptidase D: K8354_02960.
Glutathione <=> (5-L-Glutamyl)-L-amino acid. Glutathione + L-Amino acid <=> Cys-Gly + (5-L-Glutamyl)-L-amino acid (R01262, EC 2.3.2.2). Catalysed by gamma-glutamyltranspeptidase / glutathione hydrolase: ggt.
R-S-Glutathione <=> R-S-Cysteinylglycine. R-S-Glutathione + H2O <=> R-S-Cysteinylglycine + L-Glutamate (R03916, EC 2.3.2.2). Catalysed by gamma-glutamyltranspeptidase / glutathione hydrolase: ggt.
R-S-Cysteinylglycine <=> S-Substituted L-cysteine. R-S-Cysteinylglycine + H2O <=> S-Substituted L-cysteine + Glycine (R04951, EC 3.4.11.1, 3.4.11.2, 3.4.13.-). Catalysed by leucyl aminopeptidase: K8354_08915; aminopeptidase N: K8354_05995, K8354_12785; dipeptidase D: K8354_02960.
Glutathione disulfide <=> Glutathione. Hydrogen peroxide + 2 Glutathione <=> Glutathione disulfide + 2 H2O (R00274, EC 1.11.1.9). Catalysed by glutathione peroxidase: K8354_09320.
L-Asparagine <=> L-Aspartate. L-Asparagine + H2O <=> L-Aspartate + Ammonia (R00485, EC 3.5.1.1). Catalysed by L-asparaginase: K8354_00175; L-asparaginase / beta-aspartyl-peptidase: K8354_17695.
Nitrile <=> Ammonia. Nitrile + 2 H2O <=> Carboxylate + Ammonia (R00540, EC 3.5.5.1). Catalysed by nitrilase: K8354_01015.
L-Asparagine <=> L-Aspartate. ATP + L-Aspartate + L-Glutamine + H2O <=> AMP + Diphosphate + L-Asparagine + L-Glutamate (R00578, EC 6.3.5.4). Catalysed by asparagine synthase (glutamine-hydrolysing): K8354_01170.
ITP <=> IMP. ITP + H2O <=> IMP + Diphosphate (R00720, EC 3.6.1.66). Catalysed by XTP/dITP diphosphohydrolase: K8354_06900.
ITP <=> IDP. ATP + IDP <=> ADP + ITP (R00722, EC 2.7.4.6). Catalysed by nucleoside-diphosphate kinase: K8354_05410.
Dolichyl phosphate D-mannose <=> GDP-mannose + Dolichyl phosphate. GDP-mannose + Dolichyl phosphate <=> GDP + Dolichyl phosphate D-mannose (R01009, EC 2.4.1.83). Catalysed by dolichol-phosphate mannosyltransferase: K8354_17770.
O-Acetyl-L-homoserine <=> L-Homocysteine. O-Acetyl-L-homoserine + Hydrogen sulfide <=> L-Homocysteine + Acetate (R01287, EC 2.5.1.49). Catalysed by O-acetylhomoserine (thiol)-lyase: K8354_12635.
2-Oxosuccinamate <=> Oxaloacetate. 2-Oxosuccinamate + H2O <=> Oxaloacetate + Ammonia (R00348, EC 3.5.1.3). Catalysed by omega-amidase: K8354_13900.
Acyl-[acyl-carrier protein] <=> trans-2,3-Dehydroacyl-[acyl-carrier protein]. Acyl-[acyl-carrier protein] + NADP+ <=> trans-2,3-Dehydroacyl-[acyl-carrier protein] + NADPH + H+ (R01404, EC 1.3.1.10). Catalysed by enoyl-[acyl-carrier protein] reductase I: K8354_04140.
D-Xylose <=> D-Xylulose (R01432, EC 5.3.1.5). Catalysed by xylose isomerase: xylA.
Cob(I)alamin <=> Cobamide coenzyme. ATP + Cob(I)alamin <=> Triphosphate + Cobamide coenzyme (R01492, EC 2.5.1.17). Catalysed by cob(I)alamin adenosyltransferase: K8354_06835.
Deoxycytidine <=> dCMP. dCMP + H2O <=> Deoxycytidine + Orthophosphate (R01664, EC 3.1.3.5). Catalysed by 5'/3'-nucleotidase: surE.
Deoxycytidine <=> dCMP. ATP + Deoxycytidine <=> ADP + dCMP (R01666, EC 2.7.1.74). Catalysed by deoxyadenosine/deoxycytidine kinase: K8354_00775.
Pyridoxal <=> Pyridoxamine. Pyridoxamine + H2O + Oxygen <=> Pyridoxal + Ammonia + Hydrogen peroxide (R01710, EC 1.4.3.5). Catalysed by pyridoxamine 5'-phosphate oxidase: pdxH, K8354_05985.
Pyridoxal <=> Pyridoxine. Pyridoxine + Oxygen <=> Pyridoxal + Hydrogen peroxide (R01711, EC 1.4.3.5). Catalysed by pyridoxamine 5'-phosphate oxidase: pdxH, K8354_05985.
(R)-S-Lactoylglutathione <=> (R)-Lactate. (R)-S-Lactoylglutathione + H2O <=> Glutathione + (R)-Lactate (R01736, EC 3.1.2.6). Catalysed by hydroxyacylglutathione hydrolase: K8354_14430.
O-Acetyl-L-homoserine <=> L-Homocysteine. O-Acetyl-L-homoserine + Thiosulfate + Thioredoxin + H+ <=> L-Homocysteine + Sulfite + Thioredoxin disulfide + Acetate (R02026). Catalysed by O-acetylhomoserine (thiol)-lyase: K8354_12635.
Nicotinamide-beta-riboside <=> Nicotinamide. Nicotinamide-beta-riboside + Orthophosphate <=> Nicotinamide + alpha-D-Ribose 1-phosphate (R02294, EC 2.4.2.1). Catalysed by purine-nucleoside phosphorylase: K8354_11855; purine-nucleoside phosphorylase: deoD.
Nicotinamide-beta-riboside <=> Nicotinamide D-ribonucleotide. Nicotinamide D-ribonucleotide + H2O <=> Nicotinamide-beta-riboside + Orthophosphate (R02323, EC 3.1.3.5). Catalysed by 5'/3'-nucleotidase: surE.
Nicotinamide D-ribonucleotide <=> NAD+. ATP + Nicotinamide D-ribonucleotide <=> Diphosphate + NAD+ (R00137, EC 2.7.7.18). Catalysed by nicotinate-nucleotide adenylyltransferase: K8354_14040.
Deoxycytidine <=> Deoxyuridine. Deoxycytidine + H2O <=> Deoxyuridine + Ammonia (R02485, EC 3.5.4.5). Catalysed by cytidine deaminase: cdd.
Deoxyuridine <=> dUMP. ATP + Deoxyuridine <=> ADP + dUMP (R02099, EC 2.7.1.21). Catalysed by thymidine kinase: K8354_13660.
Deoxyuridine <=> dUMP. dUMP + H2O <=> Deoxyuridine + Orthophosphate (R02102, EC 3.1.3.5). Catalysed by 5'/3'-nucleotidase: surE.
Deoxyuridine <=> Uracil. Deoxyuridine + Orthophosphate <=> Uracil + 2-Deoxy-D-ribose 1-phosphate (R02484, EC 2.4.2.3, 2.4.2.1). Catalysed by uridine phosphorylase: K8354_05565; purine-nucleoside phosphorylase: K8354_11855; purine-nucleoside phosphorylase: deoD.
(R)-S-Lactoylglutathione <=> Methylglyoxal. (R)-S-Lactoylglutathione <=> Glutathione + Methylglyoxal (R02530, EC 4.4.1.5). Catalysed by lactoylglutathione lyase: K8354_15520.
beta-D-Fructose 6-phosphate <=> alpha-D-Glucose 6-phosphate. alpha-D-Glucose 6-phosphate <=> beta-D-Fructose 6-phosphate (R02740, EC 5.3.1.9). Catalysed by glucose-6-phosphate isomerase: pgi.
2-Deoxy-D-ribose 5-phosphate <=> D-Glyceraldehyde 3-phosphate. 2-Deoxy-D-ribose 5-phosphate <=> D-Glyceraldehyde 3-phosphate + Acetaldehyde (R01066, EC 4.1.2.4). Catalysed by deoxyribose-phosphate aldolase: deoC (K8354_17850).
3-Oxoacyl-[acyl-carrier protein] <=> (3R)-3-Hydroxyacyl-[acyl-carrier protein]. (3R)-3-Hydroxyacyl-[acyl-carrier protein] + NADP+ <=> 3-Oxoacyl-[acyl-carrier protein] + NADPH + H+ (R02767, EC 1.1.1.100). Catalysed by 3-oxoacyl-[acyl-carrier protein] reductase: K8354_01560, fabG, K8354_09315.
(3R)-3-Hydroxyacyl-[acyl-carrier protein] <=> trans-2,3-Dehydroacyl-[acyl-carrier protein]. (3R)-3-Hydroxyacyl-[acyl-carrier protein] <=> trans-2,3-Dehydroacyl-[acyl-carrier protein] + H2O (R10208, EC 4.2.1.59). Catalysed by 3-hydroxyacyl-[acyl-carrier-protein] dehydratase: K8354_15870; UDP-3-O-[3-hydroxymyristoyl] N-acetylglucosamine deacetylase / 3-hydroxyacyl-[acyl-carrier-protein] dehydratase: K8354_07360.
UDP-N-acetylmuramoyl-L-alanine <=> UDP-N-acetylmuramoyl-L-alanyl-D-glutamate. ATP + UDP-N-acetylmuramoyl-L-alanine + D-Glutamate <=> ADP + Orthophosphate + UDP-N-acetylmuramoyl-L-alanyl-D-glutamate (R02783, EC 6.3.2.9). Catalysed by UDP-N-acetylmuramoylalanine--D-glutamate ligase: murD (K8354_11210).
UDP-N-acetylmuramoyl-L-alanyl-gamma-D-glutamyl-L-lysine <=> UDPMurNAc(oyl-L-Ala-D-gamma-Glu-L-Lys-D-Ala-D-Ala). ATP + UDP-N-acetylmuramoyl-L-alanyl-gamma-D-glutamyl-L-lysine + D-Alanyl-D-alanine <=> ADP + Orthophosphate + UDPMurNAc(oyl-L-Ala-D-gamma-Glu-L-Lys-D-Ala-D-Ala) (R04573, EC 6.3.2.10). Catalysed by UDP-N-acetylmuramoyl-tripeptide--D-alanyl-D-alanine ligase: K8354_09490.
UDPMurNAc(oyl-L-Ala-D-gamma-Glu-L-Lys-D-Ala-D-Ala) <=> MurAc(oyl-L-Ala-D-gamma-Glu-L-Lys-D-Ala-D-Ala)-diphospho-undecaprenol. UDPMurNAc(oyl-L-Ala-D-gamma-Glu-L-Lys-D-Ala-D-Ala) + di-trans,poly-cis-Undecaprenyl phosphate <=> UMP + MurAc(oyl-L-Ala-D-gamma-Glu-L-Lys-D-Ala-D-Ala)-diphospho-undecaprenol (R05629, EC 2.7.8.13). Catalysed by phospho-N-acetylmuramoyl-pentapeptide-transferase: mraY.
MurAc(oyl-L-Ala-D-gamma-Glu-L-Lys-D-Ala-D-Ala)-diphospho-undecaprenol <=> Undecaprenyl-diphospho-N-acetylmuramoyl-(N-acetylglucosamine)-L-alanyl-gamma-D-glutamyl-L-lysyl-D-alanyl-D-alanine. MurAc(oyl-L-Ala-D-gamma-Glu-L-Lys-D-Ala-D-Ala)-diphospho-undecaprenol + UDP-N-acetyl-alpha-D-glucosamine <=> Undecaprenyl-diphospho-N-acetylmuramoyl-(N-acetylglucosamine)-L-alanyl-gamma-D-glutamyl-L-lysyl-D-alanyl-D-alanine + UDP (R05662, EC 2.4.1.227). Catalysed by UDP-N-acetylglucosamine--N-acetylmuramyl-(pentapeptide) pyrophosphoryl-undecaprenol N-acetylglucosamine transferase: murG.
XTP <=> Xanthosine 5'-phosphate. XTP + H2O <=> Xanthosine 5'-phosphate + Diphosphate (R02720, EC 3.6.1.66). Catalysed by XTP/dITP diphosphohydrolase: K8354_06900.
Pantetheine <=> Pantetheine 4'-phosphate. ATP + Pantetheine <=> ADP + Pantetheine 4'-phosphate (R02971, EC 2.7.1.33). Catalysed by type III pantothenate kinase: K8354_02710.
Reduced coenzyme F420 <=> Coenzyme F420. Coenzyme F420 + Hydrogen <=> Reduced coenzyme F420 (R03025, EC 1.12.98.1). Catalysed by coenzyme F420 hydrogenase subunit beta: K8354_18420.
UDP-N-acetylmuramoyl-L-alanine <=> UDP-N-acetylmuramate. ATP + UDP-N-acetylmuramate + L-Alanine <=> ADP + Orthophosphate + UDP-N-acetylmuramoyl-L-alanine (R03193, EC 6.3.2.8). Catalysed by UDP-N-acetylmuramate--alanine ligase: murC (K8354_11195).
3'-AMP <=> Adenosine. 3'-AMP + H2O <=> Adenosine + Orthophosphate (R01562, EC 3.1.3.6). Catalysed by 5'/3'-nucleotidase: surE.
3'-UMP <=> Uridine. 3'-UMP + H2O <=> Uridine + Orthophosphate (R01877, EC 3.1.3.6). Catalysed by 5'/3'-nucleotidase: surE.
Carbamate <=> Carbamoyl phosphate. ATP + Carbamate <=> ADP + Carbamoyl phosphate (R01395, EC 6.3.5.5). Catalysed by carbamoyl-phosphate synthase large subunit: carB, K8354_12865; carbamoyl-phosphate synthase small subunit: carA.
D-Allose 6-phosphate <=> D-Allulose 6-phosphate (R09030, EC 5.3.1.6). Catalysed by ribose 5-phosphate isomerase B: rpiB.
L-Selenocysteine <=> L-Alanine + Hydrogen selenide. L-Selenocysteine + Reduced acceptor <=> Hydrogen selenide + L-Alanine + Acceptor (R03599, EC 4.4.1.16). Catalysed by cysteine desulfurase / selenocysteine lyase: K8354_16330.
Glutaminyl-tRNA <=> L-Glutamine. ATP + L-Glutamine + tRNA(Gln) <=> AMP + Diphosphate + Glutaminyl-tRNA (R03652, EC 6.1.1.18). Catalysed by glutaminyl-tRNA synthetase: K8354_14345.
Glutaminyl-tRNA <=> L-Glutamyl-tRNA(Gln). Glutaminyl-tRNA + L-Glutamate + Orthophosphate + ADP <=> L-Glutamyl-tRNA(Gln) + L-Glutamine + ATP + H2O (R03905, EC 6.3.5.7). Catalysed by aspartyl-tRNA(Asn)/glutamyl-tRNA(Gln) amidotransferase subunit A: K8354_12040.
3'-CMP <=> Cytidine. 3'-CMP + H2O <=> Cytidine + Orthophosphate (R02370, EC 3.1.3.6). Catalysed by 5'/3'-nucleotidase: surE.
Globoside <=> alpha-D-Galactosyl-(1->4)-beta-D-galactosyl-(1->4)-beta-D-glucosyl-(1<->1)-ceramide. alpha-D-Galactosyl-(1->4)-beta-D-galactosyl-(1->4)-beta-D-glucosyl-(1<->1)-ceramide + N-Acetyl-D-galactosamine <=> Globoside + H2O (R04184, EC 3.2.1.52). Catalysed by hexosaminidase: K8354_04165, K8354_09980.
2-Methylbut-2-enoyl-CoA <=> (S)-2-Methylbutanoyl-CoA. (S)-2-Methylbutanoyl-CoA + Acceptor <=> 2-Methylbut-2-enoyl-CoA + Reduced acceptor (R03172, EC 1.3.8.7). Catalysed by acyl-CoA dehydrogenase: K8354_13440.
N-Acetyl-D-galactosaminyl-(N-acetylneuraminyl)-D-galactosyl-D-glucosylceramide <=> GM3. N-Acetyl-D-galactosaminyl-(N-acetylneuraminyl)-D-galactosyl-D-glucosylceramide + H2O <=> GM3 + N-Acetyl-D-galactosamine (R04586, EC 3.2.1.52). Catalysed by hexosaminidase: K8354_04165, K8354_09980.
L-Selenocystathionine <=> Selenohomocysteine. L-Selenocystathionine + H2O <=> Selenohomocysteine + Ammonia + Pyruvate (R04941, EC 4.4.1.13). Catalysed by cysteine-S-conjugate beta-lyase: K8354_05515, K8354_13630.
Selenohomocysteine <=> L-Selenomethionine. Selenohomocysteine + 5-Methyltetrahydropteroyltri-L-glutamate <=> L-Selenomethionine + Tetrahydropteroyltri-L-glutamate (R09365, EC 2.1.1.13). Catalysed by 5-methyltetrahydrofolate--homocysteine methyltransferase: K8354_12970, K8354_12975.
L-Selenomethionine <=> Methaneselenol. L-Selenomethionine + H2O <=> Methaneselenol + Ammonia + 2-Oxobutanoate (R04770, EC 4.4.1.11). Catalysed by methionine-gamma-lyase: K8354_00505.
L-Selenomethionine <=> Selenomethionyl-tRNA(Met). ATP + L-Selenomethionine + tRNA(Met) <=> AMP + Diphosphate + Selenomethionyl-tRNA(Met) (R04773, EC 6.1.1.10). Catalysed by methionyl-tRNA synthetase: metG (K8354_16835).
GA2 <=> Lactosylceramide. GA2 + H2O <=> Lactosylceramide + N-Acetyl-D-galactosamine (R03492, EC 3.2.1.52). Catalysed by hexosaminidase: K8354_04165, K8354_09980.
Guanosine 3'-phosphate <=> Guanosine. Guanosine 3'-phosphate + H2O <=> Guanosine + Orthophosphate (R02148, EC 3.1.3.6). Catalysed by 5'/3'-nucleotidase: surE.
trans-3-Chloro-2-propene-1-ol <=> trans-1,3-Dichloropropene. trans-1,3-Dichloropropene + H2O <=> trans-3-Chloro-2-propene-1-ol + Hydrochloric acid (R05367, EC 3.8.1.5). Catalysed by haloalkane dehalogenase: K8354_08715.
cis-3-Chloro-2-propene-1-ol <=> cis-1,3-Dichloropropene. cis-1,3-Dichloropropene + H2O <=> cis-3-Chloro-2-propene-1-ol + Hydrochloric acid (R05368, EC 3.8.1.5). Catalysed by haloalkane dehalogenase: K8354_08715.
2-Chloroethanol <=> 1,2-Dichloroethane. 1,2-Dichloroethane + H2O <=> 2-Chloroethanol + Hydrochloric acid (R05284, EC 3.8.1.5). Catalysed by haloalkane dehalogenase: K8354_08715.
L-Allothreonine <=> Glycine. L-Allothreonine <=> Glycine + Acetaldehyde (R06171, EC 4.1.2.48). Catalysed by threonine aldolase: K8354_08870.
Linamarin <=> Acetone cyanohydrin. Linamarin + H2O <=> Acetone cyanohydrin + beta-D-Glucose (R10040, EC 3.2.1.21). Catalysed by beta-glucosidase: K8354_04985, K8354_12995.
(S)-2-Aminobutanoate <=> 2-Oxobutanoate. (S)-2-Aminobutanoate + 2-Oxoglutarate <=> 2-Oxobutanoate + L-Glutamate (R10991, EC 2.6.1.42). Catalysed by branched-chain amino acid aminotransferase: K8354_04700, K8354_12275.
H. pylori KDO2-lipid IVA <=> Stearoyl-KDO2-lipid IVA. Octadecanoyl-[acyl-carrier protein] + H. pylori KDO2-lipid IVA <=> Stearoyl-KDO2-lipid IVA + Acyl-carrier protein (R12193, EC 2.3.1.-). Catalysed by Kdo2-lipid IVA lauroyltransferase/acyltransferase: K8354_09160.
Daidzin <=> Daidzein. Daidzin + H2O <=> Daidzein + beta-D-Glucose (R13051, EC 3.2.1.21). Catalysed by beta-glucosidase: K8354_04985, K8354_12995.
Acyl-[acyl-carrier protein] + Malonyl-[acyl-carrier protein] <=> 3-Oxoacyl-[acyl-carrier protein] + CO2 + Acyl-carrier protein (R02768, EC 2.3.1.179, 2.3.1.41). Catalysed by 3-oxoacyl-[acyl-carrier-protein] synthase I: K8354_15875; 3-oxoacyl-[acyl-carrier-protein] synthase II: fabF.
1,3,4,6-Tetrachloro-1,4-cyclohexadiene + H2O <=> 2,4,5-Trichloro-2,5-cyclohexadiene-1-ol + Hydrochloric acid (R05369, EC 3.8.1.5). Catalysed by haloalkane dehalogenase: K8354_08715.
2,4,5-Trichloro-2,5-cyclohexadiene-1-ol + H2O <=> 2,5-Dichloro-2,5-cyclohexadiene-1,4-diol + Hydrochloric acid (R05370, EC 3.8.1.5). Catalysed by haloalkane dehalogenase: K8354_08715.

[Other genes on the map]
K8354_05815: c-type cytochrome [K00406]
K8354_06480: acyl-CoA desaturase [K00507; EC 1.14.19.1]
atpB (K8354_15320): F0F1 ATP synthase subunit A [K02108]
K8354_18135: F0F1 ATP synthase subunit A [K02108]
K8354_15310: F0F1 ATP synthase subunit B [K02109]
K8354_18145: hypothetical protein [K02109]
atpE (K8354_15315): ATP synthase F0 subunit C [K02110]
K8354_18140: F0F1 ATP synthase subunit C [K02110]
atpA (K8354_15300): F0F1 ATP synthase subunit alpha [K02111; EC 7.1.2.2, 7.2.2.1]
K8354_18150: alternate F1F0 ATPase, F1 subunit alpha [K02111; EC 7.1.2.2, 7.2.2.1]
atpD (K8354_00045): F0F1 ATP synthase subunit beta [K02112; EC 7.1.2.2, 7.2.2.1]
atpD (K8354_18115): F0F1 ATP synthase subunit beta [K02112; EC 7.1.2.2, 7.2.2.1]
atpH (K8354_15305): ATP synthase F1 subunit delta [K02113]
K8354_00050: F0F1 ATP synthase subunit epsilon [K02114]
K8354_18120: F0F1 ATP synthase subunit epsilon [K02114]
atpG (K8354_15290): ATP synthase F1 subunit gamma [K02115]
K8354_18155: F0F1 ATP synthase subunit gamma [K02115]
K8354_14450: cbb3-type cytochrome c oxidase subunit I [K02274; EC 7.1.1.9]
K8354_14455: cytochrome c oxidase subunit II [K02275; EC 7.1.1.9]
K8354_11745: cytochrome c oxidase subunit 3 [K02276; EC 7.1.1.9]
K8354_11750: cytochrome c oxidase subunit 3 [K02276; EC 7.1.1.9]
K8354_11740: cytochrome C oxidase subunit IV family protein [K02277; EC 7.1.1.9]
K8354_15475: 2Fe-2S iron-sulfur cluster binding domain-containing protein [K02639]
K8354_11225: transpeptidase family protein [K03587; EC 3.4.16.4]
K8354_01600: NAD(P)/FAD-dependent oxidoreductase [K03885; EC 1.6.5.9]
K8354_14190: transglycosylase domain-containing protein [K05366; EC 2.4.99.28, 3.4.16.4]
pbpC (K8354_14310): penicillin-binding protein 1C [K05367; EC 2.4.99.28]
mrdA (K8354_11615): penicillin-binding protein 2 [K05515; EC 3.4.16.4]
ccoN (K8354_05810): cytochrome-c oxidase, cbb3-type subunit I [K15862; EC 7.1.1.9]

[Modules complete in this genome]
Lysine biosynthesis, DAP aminotransferase pathway, aspartate => lysine (M00527)
Valine/isoleucine biosynthesis, pyruvate => valine / 2-oxobutanoate => isoleucine (M00019)
Tryptophan biosynthesis, chorismate => tryptophan (M00023)
C10-C20 isoprenoid biosynthesis, bacteria (M00364)
Histidine biosynthesis, PRPP => histidine (M00026)
Methionine degradation (M00035)
De novo purine biosynthesis, PRPP + glutamine => IMP (M00048)
Adenine ribonucleotide biosynthesis, IMP => ADP,ATP (M00049)
Guanine ribonucleotide biosynthesis, IMP => GDP,GTP (M00050)
Pyrimidine ribonucleotide biosynthesis, UMP => UDP/UTP,CDP/CTP (M00052)
Deoxyribonucleotide biosynthesis, ADP/GDP/CDP/UDP => dATP/dGTP/dCTP/dUTP (M00053)
beta-Oxidation, acyl-CoA synthesis (M00086)
CMP-KDO biosynthesis, ribulose-5P => CMP-KDO (M00063)
C1-unit interconversion, prokaryotes (M00140)
Tryptophan metabolism, tryptophan => kynurenine => 2-aminomuconate (M00038)
Histidine degradation, histidine => N-formiminoglutamate => glutamate (M00045)
Citrate cycle, first carbon oxidation, oxaloacetate => 2-oxoglutarate (M00010)
Citrate cycle, second carbon oxidation, 2-oxoglutarate => oxaloacetate (M00011)
Glyoxylate cycle (M00012)
Glycolysis, core module involving three-carbon compounds (M00002)
Gluconeogenesis, oxaloacetate => fructose-6P (M00003)
PRPP biosynthesis, ribose-5P => PRPP (M00005)
Glycolysis (Embden-Meyerhof pathway), glucose => pyruvate (M00001)
Pentose phosphate pathway, non-oxidative phase, fructose-6P => ribose-5P (M00007)
Citrate cycle (TCA cycle, Krebs cycle) (M00009)
Proline biosynthesis, glutamate => proline (M00015)
Threonine biosynthesis, aspartate => homoserine => threonine (M00018)
Coenzyme A biosynthesis, pantothenate => CoA (M00120)
Heme biosynthesis, plants and bacteria, glutamate => heme (M00121)
Biotin biosynthesis, pimeloyl-ACP/CoA => biotin (M00123)
Lycopene biosynthesis, geranylgeranyl-PP => lycopene (M00097)
Isoleucine biosynthesis, pyruvate => 2-oxobutanoate (M00535)
Cytochrome c oxidase, prokaryotes (M00155)
Glycine cleavage system (M00621)
Galactose degradation, Leloir pathway, galactose => alpha-D-glucose-1P (M00632)
UDP-Gal biosynthesis, Gal => UDP-Gal (M00554)
Isoleucine biosynthesis, threonine => 2-oxobutanoate => isoleucine (M00570)
F-type ATPase, prokaryotes and chloroplasts (M00157)
Phosphate acetyltransferase-acetate kinase pathway, acetyl-CoA => acetate (M00579)
Leucine biosynthesis, 2-oxoisovalerate => 2-oxoisocaproate (M00432)
Fatty acid biosynthesis, initiation (M00082)
Fatty acid biosynthesis, elongation (M00083)
CAM (Crassulacean acid metabolism), dark (M00168)
Pyruvate oxidation, pyruvate => acetyl-CoA (M00307)
Phosphatidylethanolamine (PE) biosynthesis, PA => PS => PE (M00093)
dTDP-L-Rha biosynthesis, Glc-1P => dTDP-L-Rha (M00793)
Glycogen biosynthesis, glucose-1P => glycogen/starch (M00854)
Lipoic acid biosynthesis, plants and bacteria, octanoyl-ACP => dihydrolipoyl-E2/H (M00881)
Proline degradation, proline => glutamate (M00970)
Proline metabolism (M00972)
NAD biosynthesis, tryptophan => quinolinate => NAD (M00912)
GDP-L-Fuc biosynthesis, GDP-Man => GDP-L-Fuc (M01016)
UDP-GalNAcA biosynthesis, UDP-GlcNAc => UDP-GalNAcA (M01036)
Zeaxanthin biosynthesis, lycopene => beta-carotene => zeaxanthin (M01045)

[Related pathways]
Glycolysis / Gluconeogenesis; Citrate cycle (TCA cycle); Pentose phosphate pathway; Pentose and glucuronate interconversions; Fructose and mannose metabolism; Galactose metabolism; Ascorbate and aldarate metabolism; Fatty acid biosynthesis; Fatty acid degradation; Ubiquinone and other terpenoid-quinone biosynthesis; Oxidative phosphorylation; Arginine biosynthesis; Purine metabolism; Pyrimidine metabolism; Alanine, aspartate and glutamate metabolism; Glycine, serine and threonine metabolism; Monobactam biosynthesis; Cysteine and methionine metabolism; Valine, leucine and isoleucine degradation; Valine, leucine and isoleucine biosynthesis; Lysine biosynthesis; Lysine degradation; Arginine and proline metabolism; Carbapenem biosynthesis; Histidine metabolism; Tyrosine metabolism; Phenylalanine metabolism; Chlorocyclohexane and chlorobenzene degradation; Benzoate degradation; Fluorobenzoate degradation; Tryptophan metabolism; Phenylalanine, tyrosine and tryptophan biosynthesis; Novobiocin biosynthesis; beta-Alanine metabolism; Taurine and hypotaurine metabolism; Selenocompound metabolism; Cyanoamino acid metabolism; D-Amino acid metabolism; Glutathione metabolism; Starch and sucrose metabolism; Other glycan degradation; Amino sugar and nucleotide sugar metabolism; Streptomycin biosynthesis; Polyketide sugar unit biosynthesis; Acarbose and validamycin biosynthesis; Lipopolysaccharide biosynthesis; O-Antigen nucleotide sugar biosynthesis; Exopolysaccharide biosynthesis; Peptidoglycan biosynthesis; Teichoic acid biosynthesis; Glycerolipid metabolism; Glycerophospholipid metabolism; alpha-Linolenic acid metabolism; Sphingolipid metabolism; Pyruvate metabolism; Xylene degradation; Toluene degradation; Chloroalkane and chloroalkene degradation; Aminobenzoate degradation; Glyoxylate and dicarboxylate metabolism; Propanoate metabolism; Styrene degradation; Butanoate metabolism; C5-Branched dibasic acid metabolism; One carbon pool by folate; Methane metabolism; Carbon fixation by Calvin cycle; Other carbon fixation pathways; Thiamine metabolism; Riboflavin metabolism; Vitamin B6 metabolism; Nicotinate and nicotinamide metabolism; Pantothenate and CoA biosynthesis; Biotin metabolism; Lipoic acid metabolism; Folate biosynthesis; Porphyrin metabolism; Terpenoid backbone biosynthesis; Carotenoid biosynthesis; Pinene, camphor and geraniol degradation; Nitrogen metabolism; Sulfur metabolism; Degradation of flavonoids; Biosynthesis of various plant secondary metabolites; Biosynthesis of unsaturated fatty acids
